Transport in Faucicola osloensis
Subsystem of 34062.31 (emmamglass/Bacterial_Pathogens_GENRE_Database), a genome-scale metabolic model of Faucicola osloensis. It holds 38 reactions.
The model file names no subsystems; reactions are grouped by the subsystem or pathway that their identifiers have in BiGG, VMH, KEGG or MetaCyc, so a group may be only a fragment of its pathway.

- ProtoporphyrinogenIX [extracellular] <=> ProtoporphyrinogenIX [cytosol]. protoporphyrinogen IX mitochondrial transport, no gene assigned.
- TPP [extracellular] <=> TPP [cytosol]. Mitochondrial thiamine pyrophosphate carrier 1, no gene assigned.
- Manganese(IV) oxide [extracellular] + 2 H+ [extracellular] + mql7 [extracellular] <=> Mn2+ [cytosol] + Menaquinone 7 [cytosol] + 2 H2O [cytosol]. Manganese oxide reductase, no gene assigned.
- methymenaquinol 7 [extracellular] + 2 H+ [extracellular] + Manganese(IV) oxide [extracellular] <=> methylmenaquinone 7 [cytosol] + 2 H2O [cytosol] + Mn2+ [cytosol]. Manganese oxide reductase, no gene assigned.
- Mn2+ [extracellular] + H+ [extracellular] <=> Mn2+ [cytosol] + H+ [cytosol]. manganese transport in via proton symport (EC 2.A.55.-.-), no gene assigned.
- Tetrathionate [extracellular] + methymenaquinol 7 [extracellular] <=> 2 H2S2O3 [cytosol] + methylmenaquinone 7 [cytosol]. Tetrathionate Reductase, no gene assigned.
- 2 H+ [extracellular] + Tetrathionate [extracellular] + mql7 [extracellular] <=> 2 H+ [cytosol] + 2 H2S2O3 [cytosol] + Menaquinone 7 [cytosol]. Tetrathionate Reductase, no gene assigned.
- 2 fe3 [extracellular] + methymenaquinol 7 [extracellular] <=> 2 H+ [cytosol] + 2 Fe2+ [cytosol] + methylmenaquinone 7 [cytosol]. Fe (III) Reductase (methylmenaquinone 7: 2H per 2 e-), no gene assigned.
- Nitrite [extracellular] + H+ [extracellular] + 3 methymenaquinol 7 [extracellular] <=> 2 H2O [cytosol] + NH3 [cytosol] + 3 methylmenaquinone 7 [cytosol]. Nitrite Reductase (EC 1.7.2.2), no gene assigned.
- K+ [extracellular] + 2 H+ [extracellular] <=> K+ [cytosol] + 2 H+ [cytosol]. electrogenic potassium:proton antiport, no gene assigned.
- 2 NADPH [cytosol] + O2 [cytosol] + 14 H+ [cytosol] => 2 H2O [extracellular] + 2 NADP [cytosol] + 12 H+ [extracellular]. Light_rxn_1, no gene assigned.
- Mg [extracellular] <=> Mg [cytosol]. magnesium transport in/out via permease (no H+) (EC 1.A.35.-.-), no gene assigned.
- Dethiobiotin [extracellular] <=> Dethiobiotin [cytosol]. Transport of dethiobiotin, mitochondrial, no gene assigned.
- Ca2+ [extracellular] <=> Ca2+ [cytosol]. calcium (Ca+2) transport via diffusion (extracellular to periplasm), no gene assigned.
- L-Valine [extracellular] + Na+ [extracellular] <=> L-Valine [cytosol] + Na+ [cytosol]. L-Valine Transport In Via Sodium Symport, no gene assigned.
- L-Arginine [extracellular] + L-Glutamine [extracellular] <=> L-Arginine [cytosol] + L-Glutamine [cytosol]. sodium independent glutamine/arginine exchange, no gene assigned.
- 2 L-Alanine [extracellular] + 2 H+ [extracellular] <=> 2 L-Alanine [cytosol] + 2 H+ [cytosol]. Cotransport of L-alanine and H+, no gene assigned.
- Nitrite [extracellular] + H+ [extracellular] <=> H+ [cytosol] + Nitrite [cytosol]. Nitrite Transport In Via Proton Symport, Reversible, no gene assigned.
- O2 [extracellular] + ProtoporphyrinogenIX [extracellular] <=> Protoporphyrin [cytosol]. Protoporphyrinogen oxidase, no gene assigned.
- 2 L-Phenylalanine [extracellular] + 2 H+ [extracellular] <=> 2 L-Phenylalanine [cytosol] + 2 H+ [cytosol]. Cotransport of L-phenylalanine and H+, no gene assigned.
- D-Glucose [extracellular] + Phosphoenolpyruvate [cytosol] => Pyruvate [cytosol] + D-glucose-6-phosphate [cytosol]. D-glucose transport via PEP:Pyr PTS (periplasm), no gene assigned.
- L-Proline [extracellular] + Na+ [extracellular] <=> L-Proline [cytosol] + Na+ [cytosol]. Na+/Proline-L Symporter, no gene assigned.
- O2 [extracellular] + 4 H+ [extracellular] + 4 Fe2+ [extracellular] <=> 2 H2O [cytosol] + 4 fe3 [cytosol]. Ferric Iron Updtake (Oxidizing), Plasma Membrane, no gene assigned.
- L-Tryptophan [extracellular] + H+ [extracellular] <=> L-Tryptophan [cytosol] + H+ [cytosol]. Trans-Rxnbwi-115637.Ce.Maizeexp.Trp_Trp (EC 2.A.3.1.-), no gene assigned.
- L-Glutamate [extracellular] + L-Aspartate [extracellular] <=> L-Glutamate [cytosol] + L-Aspartate [cytosol]. aspartate-glutamate peroxisomal shuttle, no gene assigned.
- L-Isoleucine [extracellular] + Na+ [extracellular] <=> L-Isoleucine [cytosol] + Na+ [cytosol]. L-Isoleucine Transport In Via Sodium Symport, no gene assigned.
- 2 H+ [extracellular] + 2 L-Cysteine [extracellular] <=> 2 H+ [cytosol] + 2 L-Cysteine [cytosol]. Cotransport of L-cysteine and H+, no gene assigned.
- 2 Glycine [extracellular] + 2 H+ [extracellular] <=> 2 Glycine [cytosol] + 2 H+ [cytosol]. Cotransport of L-glycine and H+, no gene assigned.
- L-Threonine [extracellular] + Na+ [extracellular] <=> L-Threonine [cytosol] + Na+ [cytosol]. L-threonine  via sodium symport (periplasm), no gene assigned.
- 2 H+ [extracellular] + 2 L-Leucine [extracellular] <=> 2 H+ [cytosol] + 2 L-Leucine [cytosol]. Cotransport of L-leucine and H+, no gene assigned.
- 2 Cl- [extracellular] + H+ [extracellular] <=> H+ [cytosol] + 2 Cl- [cytosol]. Chloride/Proton Antiport, no gene assigned.
- Co2+ [extracellular] <=> Co2+ [cytosol]. cobalt (Co+2) transport via diffusion (extracellular to periplasm), no gene assigned.
- L-Tyrosine [extracellular] <=> L-Tyrosine [cytosol]. EX_tyr_L_e, no gene assigned.
- 2 H+ [extracellular] + 2 L-Histidine [extracellular] <=> 2 H+ [cytosol] + 2 L-Histidine [cytosol]. Cotransport of L-histidine and H+, no gene assigned.
- 2 L-Serine [extracellular] + 2 H+ [extracellular] <=> 2 L-Serine [cytosol] + 2 H+ [cytosol]. Cotransport of L-serine and H+, no gene assigned.
- L-Lysine [extracellular] + H+ [extracellular] <=> L-Lysine [cytosol] + H+ [cytosol]. L-Lysine Transport Out Via Proton Antiport Reversible, no gene assigned.
- H+ [extracellular] + L-Asparagine [extracellular] <=> H+ [cytosol] + L-Asparagine [cytosol]. Trans-Rxnbwi-115637.Ce.Maizeexp.Asn_Asn, no gene assigned.
- 2 L-Methionine [extracellular] + 2 H+ [extracellular] <=> 2 L-Methionine [cytosol] + 2 H+ [cytosol]. Cotransport of L-methionine and H+, no gene assigned.